One subsystem of AGORA2 Helicobacter pylori Hp H 11, a genome-scale metabolic model of Helicobacter pylori Hp H 11, version 2.01: 9 reactions and 11 genes.
Reactions are grouped by the subsystem they have in other AGORA2 strains.

1. Carbamoyl-Phosphate Synthase (Glutamine-Hydrolysing), EC 6.3.5.5
   2 ATP + L-glutamine + Water + Bicarbonate -> 2 ADP + Carbamoyl phosphate + L-glutamate + 2 proton + hydrogenphosphate  (cytoplasm)
   Genes: 992064.3.1131_1.peg or 992064.3.1473_4.peg
   Rhea 18636; KEGG R00575; MetaNetX MNXR96485

2. aspartate carbamoyltransferase, EC 2.1.3.2
   L-aspartate + Carbamoyl phosphate -> N-Carbamoyl-L-aspartate + proton + hydrogenphosphate  (cytoplasm)
   Genes: 992064.3.1291_5.peg
   Rhea 20016; KEGG R01397; MetaNetX MNXR96080

3. Dihydroorotase, EC 3.5.2.3
   (S)-dihydroorotate + Water <-> N-Carbamoyl-L-aspartate + proton  (cytoplasm)
   Genes: 992064.3.769_6.peg
   Rhea 24299; KEGG R01993; MetaNetX MNXR97428

4. CTP Synthase (Glutamine), EC 6.3.4.2
   ATP + L-glutamine + Water + UTP -> ADP + CTP + L-glutamate + 2 proton + hydrogenphosphate  (cytoplasm)
   Genes: 992064.3.1312_19.peg
   Rhea 26429; KEGG R00573; MetaNetX MNXR96945

5. dihydoorotic acid dehydrogenase (quinone8), EC 1.3.5.2
   (S)-dihydroorotate + Ubiquinone-8 -> Orotate + Ubiquinol-8  (cytoplasm)
   Genes: 992064.3.1219_7.peg
   MetaNetX MNXR68704

6. Orotidine-5-phosphate pyrophosphate phosphoribosyltransferase, EC 2.4.2.10
   Orotate + 5-Phospho-alpha-D-ribose 1-diphosphate -> Orotidine 5-phosphate + Diphosphate  (cytoplasm)
   Genes: 992064.3.1498_13.peg
   MetaNetX MNXR69599

7. Orotidine-5-Phosphate Decarboxylase, EC 4.1.1.23
   proton + Orotidine 5-phosphate -> Carbon dioxide + UMP  (cytoplasm)
   Genes: 992064.3.225_14.peg
   Rhea 11599; KEGG R00965; MetaNetX MNXR102190

8. dihydroorotic acid (menaquinone-8), EC 1.3.5.2
   (S)-dihydroorotate + Menaquinone 8 -> Menaquinol 8 + Orotate  (cytoplasm)
   Genes: 992064.3.1219_7.peg
   MetaNetX MNXR26702

9. yUMP synthetase, EC 4.2.1.70
   alpha-D-Ribose 5-phosphate + uracil <-> Water + Pseudouridine 5-phosphate  (cytoplasm)
   Genes: (AYS41_RS02870 and unknown genes and AYS41_RS04540 and AYS41_RS00290 and unknown gene)
   MetaNetX MNXR70083

Genes: 992064.3.1291_5.peg, 992064.3.1131_1.peg, 992064.3.1473_4.peg, 992064.3.1312_19.peg, 992064.3.1219_7.peg, 992064.3.769_6.peg, 992064.3.225_14.peg, 992064.3.1498_13.peg, AYS41_RS02870, AYS41_RS04540, AYS41_RS00290

Subsystem: Pyrimidine synthesis